COA SYNTHESIS in Bacteroides sp.
Subsystem of Bacteroides sp. 3_2_5 (cgj-tang/MAMBO_MCMC_run), a genome-scale metabolic model of Bacteroides sp.. It holds 3 reactions and 4 genes.
The model file names no subsystems; reactions are grouped by the subsystem or pathway that their identifiers have in BiGG, VMH, KEGG or MetaCyc, so a group may be only a fragment of its pathway.

1. 2 dehydropantoate 2 reductase, EC 1.1.1.169
   2-Dehydropantoate + proton + Nicotinamide adenine dinucleotide phosphate - reduced ⇌ Nicotinamide adenine dinucleotide phosphate + (R)-Pantoate  (cytosol)
   Genes: 0000000.0.peg.1125 or 0000000.0.peg.3036

2. Phosphopantetheine adenylyltransferase (EC 2.7.7.3)
   ATP + proton + Pantetheine 4'-phosphate → Dephospho-CoA + Diphosphate  (cytosol)
   Genes: 0000000.0.peg.1158

3. (R)-4-Phosphopantothenate:L-cysteine ligase EC:6.3.2.5
   D-4'-Phosphopantothenate + CTP + L-cysteine → N-((R)-4-Phosphopantothenoyl)-L-cysteine + CMP + proton + Diphosphate  (cytosol)
   Genes: 0000000.0.peg.1716